SRR9274647.asm1 (Gibbons-Lab/2021_microbiome_course_data): Transport, solvent extrusion
Organism: an organism or community that the file does not name
3 reactions and 2 genes.
The model file names no subsystems; reactions are grouped by the subsystem or pathway that their identifiers have in BiGG, VMH, KEGG or MetaCyc, so a group may be only a fragment of its pathway.

1. Chloramphenicol extrusion via ABC system (CMtexabc)
   ATP [cytosol] + Chloramphenicol [cytosol] + H2O [cytosol] -> ADP [cytosol] + Chloramphenicol [extracellular space] + H+ [cytosol] + Phosphate [cytosol]
   Genes: k141_24_18

2. Formaldehyde extrusion  pp (FALDtpp2)
   Formaldehyde [cytosol] + H+ [periplasm] -> Formaldehyde [periplasm] + H+ [cytosol]
   Genes: k141_19_219

3. Phenylethanol extrusiont via ABC system (PEALtabc)
   ATP [cytosol] + H2O [cytosol] + Phenylethyl alcohol [cytosol] -> ADP [cytosol] + H+ [cytosol] + Phenylethyl alcohol [extracellular space] + Phosphate [cytosol]
   Genes: k141_24_18